Sulfolipid Biosynthesis in an organism or community that the file does not name
Subsystem of ModelinRefCondition_sqdg181_c (bgoli/cbmpy-dev), a genome-scale metabolic model of an organism or community that the file does not name. It holds 10 reactions.
The model file names no subsystems; reactions are grouped by the subsystem or pathway that their identifiers have in BiGG, VMH, KEGG or MetaCyc, so a group may be only a fragment of its pathway.

1. UDP-6-sulfo-6-deoxyglucose sulfohydrolase (SQD1), EC 3.13.1.1
   H+ + UDPglucose + Sulfite => H2O + UDP-6-sulfoquinovose  (cytosol)

2. sulfoquinovosyltransferase  (n-C18_2) (SQD2_182_9_12)
   H2O + 1,2-Diacyl-sn-glycerol (dioctadec-9-12-dienoyl, n-C18_2) + UDP-6-sulfoquinovose => H+ + UDP + Sulfoquinovosyldiacylglycerol (n-C18_2)  (cytosol)

3. sulfoquinovosyltransferase  (n-C18_0) (SQD2_180)
   H2O + 1,2-Diacyl-sn-glycerol (dioctadecanoyl, n-C18_0) + UDP-6-sulfoquinovose => H+ + UDP + Sulfoquinovosyldiacylglycerol (n-C18_0)  (cytosol)

4. sulfoquinovosyltransferase  (n-C18_1) (SQD2_181_9)
   H2O + 1,2-Diacyl-sn-glycerol (dioctadec-9-enoyl, n-C18_1) + UDP-6-sulfoquinovose => H+ + UDP + Sulfoquinovosyldiacylglycerol (n-C18_1)  (cytosol)

5. sulfoquinovosyltransferase  (n-C18_4) (SQD2_184_6_9_12_15)
   H2O + 1,2-Diacyl-sn-glycerol (dioctadec-6-9-12-15-tetraenoyl, n-C18_4) + UDP-6-sulfoquinovose => H+ + UDP + Sulfoquinovosyldiacylglycerol (n-C18_4)  (cytosol)

6. sulfoquinovosyltransferase  (n-C18_3) (SQD2_183_9_12_15)
   H2O + 1,2-Diacyl-sn-glycerol (dioctadec-9-12-15-trienoyl, n-C18_3) + UDP-6-sulfoquinovose => H+ + UDP + Sulfoquinovosyldiacylglycerol (n-C18_3)  (cytosol)

7. sulfoquinovosyltransferase  (n-C16_1) (SQD2_161)
   H2O + 1,2-Diacyl-sn-glycerol (dihexadec-9-enoyl, n-C16_1) + UDP-6-sulfoquinovose => H+ + UDP + Sulfoquinovosyldiacylglycerol (n-C16_1)  (cytosol)

8. sulfoquinovosyltransferase  (n-C16_0) (SQD2_160)
   H2O + 1,2-Diacyl-sn-glycerol (dihexadecanoyl, n-C16_0) + UDP-6-sulfoquinovose => H+ + UDP + Sulfoquinovosyldiacylglycerol (n-C16_0)  (cytosol)

9. sulfoquinovosyltransferase  (n-C18_1) (SQD2_181)
   H2O + 1,2-Diacyl-sn-glycerol (dioctadec-11-enoyl, n-C18_1) + UDP-6-sulfoquinovose => H+ + UDP + Sulfoquinovosyldiacylglycerol (n-C18_1)  (cytosol)

10. sulfoquinovosyltransferase  (n-C18_3) (SQD2_183_6_9_12)
   H2O + 1,2-Diacyl-sn-glycerol (dioctadec-6-9-12-trienoyl, n-C18_3) + UDP-6-sulfoquinovose => H+ + UDP + Sulfoquinovosyldiacylglycerol (n-C18_3)  (cytosol)